One subsystem of 2702.467 (emmamglass/bacterialvaginosis_interactions), a genome-scale metabolic model of Gardnerella vaginalis: 67 reactions.
The model file names no subsystems; reactions are grouped by the subsystem or pathway that their identifiers have in BiGG, VMH, KEGG or MetaCyc, so a group may be only a fragment of its pathway.

- L-ala-L-gln [extracellular] ⇌ L-ala-L-gln [cytosol]. Dipeptide transport (ala-gln), no gene assigned.
- 5-Methyltetrahydrofolate [extracellular] ⇌ 5-Methyltetrahydrofolate [cytosol]. 5-Methyltetrahydrofolate mitochondrial transport via diffusion, no gene assigned.
- L-Prolinylglycine [extracellular] ⇌ L-Prolinylglycine [cytosol]. L-Prolinylglycine transport via diffusion (extracellular to periplasm), no gene assigned.
- Cellotetraose [extracellular] + H2O [extracellular] + ATP [cytosol] → Cellotetraose [cytosol] + ADP [cytosol] + Phosphate [cytosol] + H+ [cytosol]. ATP phosphohydrolase (disaccharide-importing) (EC 3.6.3.18), no gene assigned.
- Oxaloacetate [extracellular] + Citrate [extracellular] ⇌ Citrate [cytosol] + Oxaloacetate [cytosol]. Dicarboxylate/tricarboxylate carrier (oaa:cit), no gene assigned.
- L-Malate [extracellular] + Citrate [extracellular] ⇌ L-Malate [cytosol] + Citrate [cytosol]. Tricarboxylate Transport Protein, no gene assigned.
- Malonyl-CoA [extracellular] ⇌ Malonyl-CoA [cytosol]. -, no gene assigned.
- tetracosanoate [extracellular] ⇌ tetracosanoate [cytosol]. fatty acid peroxisomal transport, no gene assigned.
- H+ [extracellular] + Nitrite [extracellular] + 3 Menaquinol 8 [extracellular] → 3 Menaquinone 8 [cytosol] + 2 H2O [cytosol] + NH3 [cytosol]. nitrite Reductase (Menaquinole-8, periplasm), no gene assigned.
- Trithionate [extracellular] + Menaquinol 8 [extracellular] ⇌ Sulfite [cytosol] + H2S2O3 [cytosol] + Menaquinone 8 [cytosol]. Trithionate Reductase, no gene assigned.
- Acetyl-ACP [extracellular] ⇌ Acetyl-ACP [cytosol]. Acyl-[acyl-carrier-protein] transporter, mitochondrial, no gene assigned.
- Na+ [extracellular] + Ca2+ [extracellular] ⇌ Ca2+ [cytosol] + Na+ [cytosol]. calcium / sodium antiporter (1:1), no gene assigned.
- 3MOP [extracellular] ⇌ 3MOP [cytosol]. 3-Methyl-2-oxopentanoate transport, diffusion, mitochondrial, no gene assigned.
- L-met-L-ala [extracellular] ⇌ L-met-L-ala [cytosol]. Dipeptide transport (met-ala), no gene assigned.
- Selenate [extracellular] + H2O [extracellular] + ATP [cytosol] ⇌ ADP [cytosol] + Phosphate [cytosol] + H+ [cytosol] + Selenate [cytosol]. TRANS-RXN0-478.cp, no gene assigned.
- hexadecanoyl-acp [extracellular] ⇌ hexadecanoyl-acp [cytosol]. Acyl-[acyl-carrier-protein] transporter, mitochondrial, no gene assigned.
- Mg [extracellular] ⇌ Mg [cytosol]. magnesium transport in/out via permease (no H+) (EC 1.A.35.-.-), no gene assigned.
- kdo2-lipid iva [extracellular] ⇌ kdo2-lipid iva [cytosol]. KDO(2)-lipid IV A transport via vector (periplasm to extracellular), no gene assigned.
- 2 Cl- [extracellular] + H+ [extracellular] ⇌ H+ [cytosol] + 2 Cl- [cytosol]. Chloride/Proton Antiport, no gene assigned.
- Selenocysteine [extracellular] ⇌ Selenocysteine [cytosol]. TRANS-RXN0-480.cp, no gene assigned.
- Ala-Ala [extracellular] ⇌ Ala-Ala [cytosol]. D-alanyl-D-alanine (DalaDala) transport via diffusion (extracellular to periplasm), no gene assigned.
- L-alanine-D-glutamate-meso-2,6-diaminoheptanedioate-D-alanine [extracellular] ⇌ L-alanine-D-glutamate-meso-2,6-diaminoheptanedioate-D-alanine [cytosol]. LalaDgluMdapDala (pentapeptide) transport via diffusion (extracellular to periplasm), no gene assigned.
- CMP-KDO [extracellular] ⇌ CMP-KDO [cytosol]. Trans-Rxnbwi-115630.Ce.Maizeexp.Cmp-Kdo_Cmp-Kdo, no gene assigned.
- 2 fe3 [extracellular] + methymenaquinol 7 [extracellular] ⇌ 2 Fe2+ [cytosol] + methylmenaquinone 7 [cytosol] + 2 H+ [cytosol]. Fe (III) Reductase (methylmenaquinone 7: 2H per 2 e-), no gene assigned.
- methymenaquinol 7 [extracellular] + 2 Co3+ [extracellular] ⇌ 2 H+ [cytosol] + 2 Co2+ [cytosol] + methylmenaquinone 7 [cytosol]. Co(III) Reductase: S. oneidensis, no gene assigned.
- Co2+ [extracellular] + H2O [extracellular] + ATP [cytosol] ⇌ ADP [cytosol] + Phosphate [cytosol] + H+ [cytosol] + Co2+ [cytosol]. Rxnbwi-115367.Ce, no gene assigned.
- H+ [extracellular] + Nitrate [extracellular] + methymenaquinol 7 [extracellular] ⇌ H2O [cytosol] + Nitrite [cytosol] + methylmenaquinone 7 [cytosol]. nitrate reductase (methylmenaquinone-7) (EC 1.7.99.4), no gene assigned.
- Mn2+ [extracellular] ⇌ Mn2+ [cytosol]. manganese transport in via permease (no H+), no gene assigned.
- 3-Oxalomalate [extracellular] + 3 H+ [extracellular] ⇌ 3-Oxalomalate [cytosol] + 3 H+ [cytosol]. 3-Oxalomalate transport via proton symport, no gene assigned.
- Glycerophosphoglycerol [extracellular] ⇌ Glycerophosphoglycerol [cytosol]. glycerophoglycerol transport via diffusion (extracellular to periplasm), no gene assigned.
- Dethiobiotin [extracellular] ⇌ Dethiobiotin [cytosol]. Transport of dethiobiotin, mitochondrial, no gene assigned.
- TPP [extracellular] ⇌ TPP [cytosol]. Mitochondrial thiamine pyrophosphate carrier 1, no gene assigned.
- dAMP [extracellular] ⇌ dAMP [cytosol]. dAMP transport via diffusion (extracellular to periplasm), no gene assigned.
- 2 H+ [extracellular] + Malonate [extracellular] ⇌ Malonate [cytosol] + 2 H+ [cytosol]. Malonate transport via proton symport, no gene assigned.
- Farnesyldiphosphate [extracellular] ⇌ Farnesyldiphosphate [cytosol]. farnesyl diphosphate transport (mitochondrial), no gene assigned.
- L-ala-L-leu [extracellular] ⇌ L-ala-L-leu [cytosol]. Dipeptide transport (ala-leu), no gene assigned.
- H+ [extracellular] + Malonate [extracellular] + Na+ [extracellular] ⇌ CO2 [cytosol] + Acetate [cytosol] + Na+ [cytosol]. rxn46442_c (EC 7.2.4.d), no gene assigned.
- fructoselysine [extracellular] + H+ [extracellular] ⇌ H+ [cytosol] + fructoselysine [cytosol]. Fructoselysine transport via proton symport (periplasm), no gene assigned.
- Farnesylfarnesylgeraniol [extracellular] ⇌ Farnesylfarnesylgeraniol [cytosol]. all-trans-Octaprenyl diphosphate, no gene assigned.
- Sphinganine 1-phosphate [extracellular] ⇌ Sphinganine 1-phosphate [cytosol]. sphinganine 1-phosphate endoplasmic reticular transport, no gene assigned.
- Quinolinate [extracellular] ⇌ Quinolinate [cytosol]. Quinolinate reversible mitochondrial transport, no gene assigned.
- gly-L-asn [extracellular] ⇌ gly-L-asn [cytosol]. Dipeptide transport (gly-asn), no gene assigned.
- Tetradecenoyl-CoA [extracellular] + H2O [extracellular] + ATP [cytosol] ⇌ ADP [cytosol] + Phosphate [cytosol] + H+ [cytosol] + Tetradecenoyl-CoA [cytosol]. fatty acid peroxisomal transport via ABC system, no gene assigned.
- L-ala-L-his [extracellular] ⇌ L-ala-L-his [cytosol]. Dipeptide transport (ala-his), no gene assigned.
- FADH2 [extracellular] ⇌ FADH2 [cytosol]. Intracellular_FADH2_transport, no gene assigned.
- H+ [extracellular] + Homocystine [extracellular] ⇌ H+ [cytosol] + Homocystine [cytosol]. homocystine:proton symport, no gene assigned.
- 1,3-Bisphospho-D-glycerate [extracellular] ⇌ 1,3-Bisphospho-D-glycerate [cytosol]. Intracellular 3 Phospho D Glyceroyl Phosphate Transport Between Cytosol And Plastid, no gene assigned.
- UDP-N-acetylglucosamine [extracellular] ⇌ UDP-N-acetylglucosamine [cytosol]. UDP-N-acetyl-D-glucosamine transport via diffusion (extracellular to periplasm), no gene assigned.
- H+ [extracellular] + L-Threonine [extracellular] ⇌ H+ [cytosol] + L-Threonine [cytosol]. Trans-Rxnbwi-115637.Ce.Maizeexp.Thr_Thr, no gene assigned.
- L-Lysine [extracellular] + H+ [extracellular] ⇌ L-Lysine [cytosol] + H+ [cytosol]. L-Lysine Transport Out Via Proton Antiport Reversible, no gene assigned.
- H+ [extracellular] + L-Valine [extracellular] ⇌ H+ [cytosol] + L-Valine [cytosol]. Trans-Rxnbwi-115637.Ce.Maizeexp.Val_Val, no gene assigned.
- D-Glucose [extracellular] + Phosphoenolpyruvate [cytosol] → Pyruvate [cytosol] + D-glucose-6-phosphate [cytosol]. D-glucose transport via PEP:Pyr PTS (periplasm), no gene assigned.
- L-Glutamate [extracellular] + L-Proline [extracellular] ⇌ L-Glutamate [cytosol] + L-Proline [cytosol]. -, no gene assigned.
- L-Glutamate [extracellular] + L-Aspartate [extracellular] ⇌ L-Glutamate [cytosol] + L-Aspartate [cytosol]. aspartate-glutamate peroxisomal shuttle, no gene assigned.
- H+ [extracellular] + L-Asparagine [extracellular] ⇌ H+ [cytosol] + L-Asparagine [cytosol]. Trans-Rxnbwi-115637.Ce.Maizeexp.Asn_Asn, no gene assigned.
- 2 Glycine [extracellular] + 2 H+ [extracellular] ⇌ 2 Glycine [cytosol] + 2 H+ [cytosol]. Cotransport of L-glycine and H+, no gene assigned.
- 2 L-Methionine [extracellular] + 2 H+ [extracellular] ⇌ 2 L-Methionine [cytosol] + 2 H+ [cytosol]. Cotransport of L-methionine and H+, no gene assigned.
- H2O [extracellular] + ATP [cytosol] + L-Tryptophan [extracellular] → ADP [cytosol] + Phosphate [cytosol] + L-Tryptophan [cytosol] + H+ [cytosol]. Nonpolar-Amino-Acid-Transporting Atpase (EC 3.6.3.22), no gene assigned.
- L-Arginine [extracellular] + L-Glutamine [extracellular] ⇌ L-Arginine [cytosol] + L-Glutamine [cytosol]. sodium independent glutamine/arginine exchange, no gene assigned.
- 2 H+ [extracellular] + 2 L-Cysteine [extracellular] ⇌ 2 H+ [cytosol] + 2 L-Cysteine [cytosol]. Cotransport of L-cysteine and H+, no gene assigned.
- L-Tyrosine [extracellular] + H+ [extracellular] ⇌ H+ [cytosol] + L-Tyrosine [cytosol]. Trans-Rxnbwi-115637.Ce.Maizeexp.Tyr_Tyr (EC 2.A.3.1.-), no gene assigned.
- 2 L-Phenylalanine [extracellular] + 2 H+ [extracellular] ⇌ 2 L-Phenylalanine [cytosol] + 2 H+ [cytosol]. Cotransport of L-phenylalanine and H+, no gene assigned.
- H+ [extracellular] + L-Isoleucine [extracellular] ⇌ H+ [cytosol] + L-Isoleucine [cytosol]. Trans-Rxnbwi-115637.Ce.Maizeexp.Ile_Ile, no gene assigned.
- 2 H+ [extracellular] + 2 L-Leucine [extracellular] ⇌ 2 H+ [cytosol] + 2 L-Leucine [cytosol]. Cotransport of L-leucine and H+, no gene assigned.
- 2 L-Serine [extracellular] + 2 H+ [extracellular] ⇌ 2 L-Serine [cytosol] + 2 H+ [cytosol]. Cotransport of L-serine and H+, no gene assigned.
- 2 H+ [extracellular] + 2 L-Histidine [extracellular] ⇌ 2 H+ [cytosol] + 2 L-Histidine [cytosol]. Cotransport of L-histidine and H+, no gene assigned.
- 2 L-Alanine [extracellular] + 2 H+ [extracellular] ⇌ 2 L-Alanine [cytosol] + 2 H+ [cytosol]. Cotransport of L-alanine and H+, no gene assigned.

Subsystem: Transport